# Terpenoid backbone biosynthesis - Staphylococcus aureus subsp. aureus 71193 (MSSA)
KEGG pathway sud00900
Organism: Staphylococcus aureus subsp. aureus 71193 (MSSA) (Prokaryotes > Bacteria > Bacilli > Staphylococcus)
Derived from the reference map by orthology, which does not show that the pathway is active here.
Class: Metabolism > Metabolism of terpenoids and polyketides

Terpenoids, also known as isoprenoids, are a large class of natural products consisting of isoprene (C5) units. There are two biosynthetic pathways, the mevalonate pathway and the non-mevalonate pathway or the MEP/DOXP pathway, for the terpenoid building blocks: isopentenyl diphosphate (IPP) and dimethylallyl diphosphate (DMAPP). The action of prenyltransferases then generates higher-order building blocks: geranyl diphosphate (GPP), farsenyl diphosphate (FPP), and geranylgeranyl diphosphate (GGPP), which are the precursors of monoterpenoids (C10), sesquiterpenoids (C15), and diterpenoids (C20), respectively. Condensation of these building blocks gives rise to the precursors of sterols (C30) and carotenoids (C40). The MEP/DOXP pathway is absent in higher animals and fungi, but in green plants the MEP/DOXP and mevalonate pathways co-exist in separate cellular compartments. The MEP/DOXP pathway, operating in the plastids, is responsible for the formation of essential oil monoterpenes and linalyl acetate, some sesquiterpenes, diterpenes, and carotenoids and phytol. The mevalonate pathway, operating in the cytosol, gives rise to triterpenes, sterols, and most sesquiterpenes.

C10-C20 isoprenoid biosynthesis, bacteria (module M00364, complete in this genome):
(1) Dimethylallyl diphosphate + Isopentenyl diphosphate => Geranyl diphosphate. Dimethylallyl diphosphate + Isopentenyl diphosphate <=> Diphosphate + Geranyl diphosphate (R01658, EC 2.5.1.1). Catalysed by geranylgeranyl diphosphate synthase, type II: ST398NM01_1587.
(2) Geranyl diphosphate + Isopentenyl diphosphate => trans,trans-Farnesyl diphosphate. Geranyl diphosphate + Isopentenyl diphosphate <=> Diphosphate + trans,trans-Farnesyl diphosphate (R02003, EC 2.5.1.10). Catalysed by geranylgeranyl diphosphate synthase, type II: ST398NM01_1587.
(3) trans,trans-Farnesyl diphosphate + Isopentenyl diphosphate => Geranylgeranyl diphosphate. trans,trans-Farnesyl diphosphate + Isopentenyl diphosphate <=> Diphosphate + Geranylgeranyl diphosphate (R02061, EC 2.5.1.29). Catalysed by geranylgeranyl diphosphate synthase, type II: ST398NM01_1587.

C5 isoprenoid biosynthesis, mevalonate pathway (module M00095, partly present):
(1) Acetyl-CoA <=> Acetoacetyl-CoA. 2 Acetyl-CoA <=> CoA + Acetoacetyl-CoA (R00238, EC 2.3.1.9). Catalysed by acetyl-CoA C-acetyltransferase: ST398NM01_0434, ST398NM01_0650.
(2) Acetoacetyl-CoA + Acetyl-CoA => (S)-3-Hydroxy-3-methylglutaryl-CoA. (S)-3-Hydroxy-3-methylglutaryl-CoA + CoA <=> Acetyl-CoA + H2O + Acetoacetyl-CoA (R01978, EC 2.3.3.10). Catalysed by hydroxymethylglutaryl-CoA synthase: ST398NM01_2596.
(3) (S)-3-Hydroxy-3-methylglutaryl-CoA => (R)-Mevalonate. Reaction R02082. No gene is listed for this step.
(4) (R)-Mevalonate => (R)-5-Phosphomevalonate. ATP + (R)-Mevalonate <=> ADP + (R)-5-Phosphomevalonate (R02245, EC 2.7.1.36). Catalysed by mevalonate kinase: ST398NM01_0664.
(5) (R)-5-Phosphomevalonate => (R)-5-Diphosphomevalonate. ATP + (R)-5-Phosphomevalonate <=> ADP + (R)-5-Diphosphomevalonate (R03245, EC 2.7.4.2). Catalysed by phosphomevalonate kinase: ST398NM01_0666.
(6) (R)-5-Diphosphomevalonate => Isopentenyl diphosphate. ATP + (R)-5-Diphosphomevalonate <=> ADP + Orthophosphate + Isopentenyl diphosphate + CO2 (R01121, EC 4.1.1.33). Catalysed by diphosphomevalonate decarboxylase: ST398NM01_0665.
(7) Isopentenyl diphosphate <=> Dimethylallyl diphosphate (R01123, EC 5.3.3.2). Catalysed by isopentenyl-diphosphate Delta-isomerase: ST398NM01_2398.

Further reactions:
- (S)-3-Hydroxy-3-methylglutaryl-CoA <=> (R)-Mevalonate. (R)-Mevalonate + CoA + 2 NAD+ <=> (S)-3-Hydroxy-3-methylglutaryl-CoA + 2 NADH + 2 H+ (R02081, EC 1.1.1.88). Catalysed by hydroxymethylglutaryl-CoA reductase: ST398NM01_2595.
- 4-(Cytidine 5'-diphospho)-2-C-methyl-D-erythritol => 2-Phospho-4-(cytidine 5'-diphospho)-2-C-methyl-D-erythritol. 4-(Cytidine 5'-diphospho)-2-C-methyl-D-erythritol + ATP <=> 2-Phospho-4-(cytidine 5'-diphospho)-2-C-methyl-D-erythritol + ADP (R05634, EC 2.7.1.148). Catalysed by 4-diphosphocytidyl-2-C-methyl-D-erythritol kinase: ST398NM01_0561.
- trans,trans-Farnesyl diphosphate => di-trans,poly-cis-Undecaprenyl diphosphate. trans,trans-Farnesyl diphosphate + 8 Isopentenyl diphosphate <=> di-trans,poly-cis-Undecaprenyl diphosphate + 8 Diphosphate (R06447, EC 2.5.1.31). Catalysed by undecaprenyl diphosphate synthase: ST398NM01_1262.
- trans,trans-Farnesyl diphosphate => all-trans-Heptaprenyl diphosphate. trans,trans-Farnesyl diphosphate + 4 Isopentenyl diphosphate <=> all-trans-Heptaprenyl diphosphate + 4 Diphosphate (R09247, EC 2.5.1.30). Catalysed by heptaprenyl diphosphate synthase component 1: ST398NM01_1470; heptaprenyl diphosphate synthase component 2: ST398NM01_1468.

Compounds on the reference map, across all species:
Pyruvate; Acetyl-CoA; D-Glyceraldehyde 3-phosphate; Isopentenyl diphosphate; Dimethylallyl diphosphate; Acetoacetyl-CoA; Geranyl diphosphate; Geranylgeranyl diphosphate; (S)-3-Hydroxy-3-methylglutaryl-CoA; (R)-Mevalonate; trans,trans-Farnesyl diphosphate; (R)-5-Phosphomevalonate; (2E,6E)-Farnesol; (R)-5-Diphosphomevalonate; all-trans-Hexaprenyl diphosphate; cis-1,4-Polyisoprene; 2-trans,6-trans-Farnesal; all-trans-Nonaprenyl diphosphate; all-trans-Octaprenyl diphosphate; all-trans-Heptaprenyl diphosphate; Protein C-terminal S-farnesyl-L-cysteine; di-trans,poly-cis-Undecaprenyl diphosphate; Protein C-terminal S-farnesyl-L-cysteine methyl ester; Phytyl diphosphate; ditrans,polycis-Polyprenyl diphosphate; Polyprenol; 2-C-Methyl-D-erythritol 4-phosphate; 4-(Cytidine 5'-diphospho)-2-C-methyl-D-erythritol; 2-Phospho-4-(cytidine 5'-diphospho)-2-C-methyl-D-erythritol; 1-Deoxy-D-xylulose 5-phosphate; 2-C-Methyl-D-erythritol 2,4-cyclodiphosphate; 1-Hydroxy-2-methyl-2-butenyl 4-diphosphate; Isoprene; 2-cis,6-trans-Farnesyl diphosphate; all-trans-Decaprenyl diphosphate; trans,octacis-Decaprenyl diphosphate; Farnesylcysteine; 2-cis,6-cis-Farnesyl diphosphate; tritrans,heptacis-Undecaprenyl diphosphate; trans,polycis-Polyprenyl diphosphate; S-Farnesyl protein; trans,trans-Farnesyl phosphate; Isopentenyl phosphate; (R)-Mevalonate 3-phosphate; (R)-Mevalonate 3,5-bisphosphate; trans-Anhydromevalonate 5-phosphate

Modules complete in this genome:
- C10-C20 isoprenoid biosynthesis, bacteria (M00364)

Related pathways:
- Glycolysis / Gluconeogenesis; Ubiquinone and other terpenoid-quinone biosynthesis; Cysteine and methionine metabolism; Carotenoid biosynthesis
